Cardiolipin Biosynthesis CL(i-14:0/i-14:0/19:0/i-24:0) (PW402177)

Organism: Homo sapiens
Category: Metabolic

Description
Cardiolipin (CL) is an important component of the inner mitochondrial membrane where it constitutes about 20% of the total lipid composition. It is essential for the optimal function of numerous enzymes that are involved in mitochondrial energy metabolism (Wikipedia). Cardiolipin biosynthesis occurs mainly in the mitochondria, but there also exists an alternative synthesis route for CDP-diacylglycerol that takes place in the endoplasmic reticulum. This second route may supplement this pathway. All membrane-localized enzymes are coloured dark green in the image. First, dihydroxyacetone phosphate (or glycerone phosphate) from glycolysis is used by the cytosolic enzyme glycerol-3-phosphate dehydrogenase [NAD(+)] to synthesize sn-glycerol 3-phosphate. Second, the mitochondrial outer membrane enzyme glycerol-3-phosphate acyltransferase esterifies an acyl-group to the sn-1 position of sn-glycerol 3-phosphate to form 1-acyl-sn-glycerol 3-phosphate (lysophosphatidic acid or LPA). Third, the enzyme 1-acyl-sn-glycerol-3-phosphate acyltransferase converts LPA into phosphatidic acid (PA or 1,2-diacyl-sn-glycerol 3-phosphate) by esterifying an acyl-group to the sn-2 position of the glycerol backbone. PA is then transferred to the inner mitochondrial membrane to continue cardiolipin synthesis. Fourth, magnesium-dependent phosphatidate cytidylyltransferase catalyzes the conversion of PA into CDP-diacylglycerol. Fifth, CDP-diacylglycerol--glycerol-3-phosphate 3-phosphatidyltransferase synthesizes phosphatidylglycerophosphate (PGP). Sixth, phosphatidylglycerophosphatase and protein-tyrosine phosphatase dephosphorylates PGP to form phosphatidylglycerol (PG). Last, cardiolipin synthase catalyzes the synthesis of cardiolipin by transferring a phosphatidyl group from a second CDP-diacylglycerol to PG. It requires a divalent metal cation cofactor.

Reactions among these elements
1. Dihydroxyacetone phosphate + NADH => Glycerol 3-phosphate + NAD; catalysed by Glycerol-3-phosphate dehydrogenase [NAD(+)], cytoplasmic (GPD1)
2. Isotetradecanoyl-CoA + Glycerol 3-phosphate => Coenzyme A + LysoPA(i-14:0/0:0); catalysed by Glycerol-3-phosphate acyltransferase (GPAM)
3. LysoPA(i-14:0/0:0) + Isotetradecanoyl-CoA => PA(i-14:0/i-14:0) + Coenzyme A; catalysed by 1-Acyl-sn-glycerol-3-phosphate acyltransferase epsilon (AGPAT5)
4. Cytidine triphosphate + PA(i-14:0/i-14:0) => Pyrophosphate + CDP-DG(i-14:0/i-14:0); catalysed by Phosphatidate cytidylyltransferase 2 (CDS2)
5. CDP-DG(i-14:0/i-14:0) + Glycerol 3-phosphate => PGP(i-14:0/i-14:0) + Cytidine monophosphate; catalysed by CDP-diacylglycerol--glycerol-3-phosphate 3-phosphatidyltransferase, mitochondrial (PGS1)

Proteins
Glycerol-3-phosphate dehydrogenase [NAD(+)], cytoplasmic (GPD1, P21695); 1-Acyl-sn-glycerol-3-phosphate acyltransferase epsilon (AGPAT5, Q9NUQ2); Phosphatidate cytidylyltransferase 2 (CDS2, O95674); CDP-diacylglycerol--glycerol-3-phosphate 3-phosphatidyltransferase, mitochondrial (PGS1, Q32NB8); Phosphatidylglycerophosphatase and protein-tyrosine phosphatase 1 (PTPMT1, Q8WUK0); Cardiolipin synthase (CRLS1, Q9UJA2); Glycerol-3-phosphate acyltransferase

Genes in the diagram
GPAM

Metabolites
CDP-DG(i-14:0/i-14:0); Coenzyme A; Cytidine monophosphate; Cytidine triphosphate; Dihydroxyacetone phosphate; Glycerol 3-phosphate; Hydrogen Ion; Isotetradecanoyl-CoA; LysoPA(i-14:0/0:0); NAD; NADH; PA(i-14:0/i-14:0); PG(16:0/16:0); PGP(i-14:0/i-14:0); Phosphate; Pyrophosphate; Water

References
PMID 16678169, PMID 21173190, PMID 22409430, PMID 16460752